Folate biosynthesis in Neisseria gonorrhoeae
Subsystem of 485.9947 (emmamglass/PATHGENN), a genome-scale metabolic model of Neisseria gonorrhoeae. It holds 16 reactions and 14 genes.
The model file names no subsystems; reactions are grouped by the subsystem or pathway that their identifiers have in BiGG, VMH, KEGG or MetaCyc, so a group may be only a fragment of its pathway.
Gene identifiers with a prefix, such as rha:RHA1_ro06665, appear to be sequence matches in KEGG and can belong to other species.

1. Aminodeoxychorismate Synthase, EC 2.6.1.85
   L-Glutamine + Chorismate <=> ADC + L-Glutamate  (cytosol)
   Genes: rha:RHA1_ro06665 or ngk:NGK_2583 or ncz:NCTC10294_01743

2. 7,8-dihydrofolate synthetase, EC 6.3.2.12, 6.3.2.17
   Dihydropteroate + ATP + L-Glutamate => Dihydrofolate + ADP + Phosphate + H+  (cytosol)
   Genes: ngo:NGO0266 or koa:H3L93_08340

3. Aminodeoxychorismate Lyase, EC 4.1.3.38
   ADC => Pyruvate + H+ + ABEE  (cytosol)
   Genes: ngk:NGK_2583 or ncz:NCTC10294_01743

4. (2-amino-4-hydroxy-7,8-dihydropteridin-6-yl)methyl-diphosphate:4-aminobenzoate 2-amino-4-hydroxydihydropteridine-6-methenyltransferase, EC 2.5.1.15
   ABEE + 2-Amino-4-hydroxy-6-hydroxymethyl-7-8-dihydropteridinediphosphate => PPi + Dihydropteroate  (cytosol)
   Genes: ngk:NGK_1569

5. 2-Amino-4-hydroxy-6-hydroxymethyl-7,8-dihydropteridine:4-, EC 2.5.1.15
   ABEE + 6-hydroxymethyl dihydropterin <=> H2O + Dihydropteroate  (cytosol)
   Genes: ngk:NGK_1569

6. Gtp 8,9-Hydrolase, EC 3.5.4.16
   H2O + GTP => Formamidopyrimidine nucleoside triphosphate + H+  (cytosol)
   Genes: fpd:CTM68_01020 or ngo:NGO0387

7. Formamidopyrimidine Nucleoside Triphosphate Amidohydrolase, EC 3.5.4.16
   H2O + Formamidopyrimidine nucleoside triphosphate <=> 2,5-Diaminopyrimidine nucleoside triphosphate + Formate + H+  (cytosol)
   Genes: fpd:CTM68_01020 or ngo:NGO0387

8. 2,5-Diaminopyrimidine Nucleoside Triphosphate Mutase, EC 3.5.4.16
   2,5-Diaminopyrimidine nucleoside triphosphate <=> 2,5-Diamino-6-(5'-triphosphoryl-3',4'-trihydroxy-2'-oxopentyl)- amino-4-oxopyrimidine  (cytosol)
   Genes: fpd:CTM68_01020 or ngo:NGO0387

9. 2-Amino-4-Hydroxy-6-(Erythro-1,2,3-Trihydroxypropyl) Dihydropteridine Triphosphate Hydrolase, EC 3.5.4.16
   2,5-Diamino-6-(5'-triphosphoryl-3',4'-trihydroxy-2'-oxopentyl)- amino-4-oxopyrimidine => H2O + 7,8-Dihydroneopterin 3'-triphosphate  (cytosol)
   Genes: fpd:CTM68_01020 or ngo:NGO0387

10. 2-Amino-4-Hydroxy-6-(Erythro-1,2,3-Trihydroxypropyl) Dihydropteridine Triphosphate Phosphohydrolase (Alkaline Optimum), EC 3.1.3.1
   7,8-Dihydroneopterin 3'-triphosphate + 3 H2O => 3 Phosphate + 2 H+ + Dihydroneopterin  (cytosol)
   Genes: llm:llmg_1854

11. Dihydroneopterin Aldolase, EC 4.1.2.25
   Dihydroneopterin <=> 6-hydroxymethyl dihydropterin + Glycolaldehyde  (cytosol)
   Genes: ngo:NGO0857

12. 2-amino-4-hydroxy-6-hydroxymethyldihydropteridine diphosphokinase, EC 2.7.6.3
   ATP + 6-hydroxymethyl dihydropterin <=> AMP + 2 H+ + 2-Amino-4-hydroxy-6-hydroxymethyl-7-8-dihydropteridinediphosphate  (cytosol)
   Genes: ngo:NGO0323

13. Dihydroneopterin triphosphate pyrophosphatase, EC 3.6.1.-, 3.6.1.67
   H2O + 7,8-Dihydroneopterin 3'-triphosphate => Dihydroneopterin phosphate + PPi + H+  (cytosol)
   Genes: ngk:NGK_0359

14. 2-Amino-4-Hydroxy-6-(Erythro-1,2,3-Trihydroxypropyl) Dihydropteridine Triphosphate Lyase, EC 4.2.3.12
   7,8-Dihydroneopterin 3'-triphosphate <=> Triphosphate + 6-Pyruvoyltetrahydropterin  (cytosol)
   Genes: ngk:NGK_0177

15. 7,8-Dihydroneopterin 3'-Triphosphate Acetaldehyde-Lyase (6-Carboxy-5,6,7,8-Tetrahydropterin And Triphosphate-Forming), EC 4.1.2.50
   H2O + 7,8-Dihydroneopterin 3'-triphosphate <=> 2-amino-4-oxo-3,4,5,6,7,8-hexahydropteridine-6-carboxylate + H+ + Acetaldehyde + Triphosphate  (cytosol)
   Genes: ngk:NGK_0177

16. 7-carboxy-7-carbaguanine:ammonia ligase (ADP-forming), EC 6.3.4.20
   2-amino-4-oxo-4,7-dihydro-3H-pyrrolo[2,3-d]pyrimidine-5-carboxylate + ATP + NH3 => 7-Cyano-7-deazaguanine + H2O + ADP + Phosphate + H+  (cytosol)
   Genes: ngk:NGK_0175

Genes: ngo:NGO0266, koa:H3L93_08340, ngo:NGO0857, ngk:NGK_1569, rha:RHA1_ro06665, ngk:NGK_2583, ncz:NCTC10294_01743, llm:llmg_1854, fpd:CTM68_01020, ngo:NGO0387, ngk:NGK_0359, ngk:NGK_0177, ngk:NGK_0175, ngo:NGO0323